One subsystem of bin_155 (David-Lee86/min-com-choc), a genome-scale metabolic model of an organism or community that the file does not name: 3 reactions and 9 genes.

reaction | equation | compartment | EC | gene rule | PMID
3-Phospho-D-glycerate:NAD+ 2-oxidoreductase | 3-phospho-D-glycerate + NAD+ ⇌ H+ + 3-phosphooxypyruvate + NADH | cytosol | - | (bin_155_contig10_2691_3197_-) or (bin_155_contig10_3324_3557_-) or (bin_155_contig10_3625_3870_-) | -
3-Phosphoserine:2-oxoglutarate aminotransferase | O-phospho-L-serine + 2-oxoglutarate ⇌ L-glutamate + 3-phosphooxypyruvate | cytosol | - | (bin_155_contig786_10733_11146_-) or (bin_155_contig954_708_980_-) or (bin_155_contig954_1144_1347_-) or (bin_155_contig786_11158_11445_-) or (bin_155_contig954_499_654_-) or (bin_155_contig954_982_1116_-) | -
L-O-Phosphoserine phosphohydrolase | O-phospho-L-serine + H2O → L-serine + phosphate | cytosol | - | - | -

Subsystem: L-serine biosynthesis I